Synthesis and degradation of ketone bodies in Kutzneria viridogrisea DSM 43870
Subsystem of KBase model GCF_000525635.1, a genome-scale metabolic model of Kutzneria viridogrisea DSM 43870. It holds 3 reactions and 10 genes.
The model file names no subsystems; reactions are grouped by the subsystem or pathway that their identifiers have in BiGG, VMH, KEGG or MetaCyc, so a group may be only a fragment of its pathway.

1. (R)-3-Hydroxybutanoate:NAD+ oxidoreductase, EC 1.1.1.30
   NAD + (R)-3-Hydroxybutanoate <-> NADH + H+ + Acetoacetate  (cytosol)
   Genes: KALB_RS17110 and KALB_RS12780 and KALB_RS27695 and KALB_RS16375 and KALB_RS21230

2. succinyl-CoA:acetoacetate CoA-transferase, EC 2.8.3.5
   Succinyl-CoA + Acetoacetate <-> Succinate + Acetoacetyl-CoA  (cytosol)
   Genes: (KALB_RS27420 and KALB_RS00940) or (KALB_RS00945 and KALB_RS27425)

3. (S)-3-hydroxy-3-methylglutaryl-CoA acetoacetate-lyase (acetyl-CoA-forming), EC 4.1.3.4
   HMG-CoA <-> Acetyl-CoA + Acetoacetate  (cytosol)
   Genes: KALB_RS39120